De Novo Triacylglycerol Biosynthesis TG(16:0/18:4(6Z,9Z,12Z,15Z)/24:0) (SMP0074067, PW075083)

Organism: Bos taurus
Category: Metabolic

Summary:
A triglyceride (TG, triacylglycerol, TAG, or triacylglyceride) is an ester derived from glycerol and three fatty acids. Triglycerides are the main constituents of body fat in humans and other animals, as well as vegetable fat. They are also present in the blood to enable the bidirectional transference of adipose fat and blood glucose from the liver, and are a major component of human skin oils (Wikipedia). De novo biosynthesis of triglycerides is also known as the phosphatidic acid pathway, and it is mainly associated with the liver and adipose tissue. All membrane-localized enzymes are coloured dark green in the image. First, dihydroxyacetone phosphate (or glycerone phosphate) from glycolysis is used by the cytosolic enzyme glycerol-3-phosphate dehydrogenase [NAD(+)] to synthesize sn-glycerol 3-phosphate. Second, the mitochondrial outer membrane enzyme glycerol-3-phosphate acyltransferase esterifies an acyl-group to the sn-1 position of sn-glycerol 3-phosphate to form 1-acyl-sn-glycerol 3-phosphate (lysophosphatidic acid or LPA). The next three steps are localized to the endoplasmic reticulum membrane. The enzyme 1-acyl-sn-glycerol-3-phosphate acyltransferase converts LPA into phosphatidic acid (1,2-diacyl-sn-glycerol 3-phosphate) by esterifying an acyl-group to the sn-2 position of the glycerol backbone. Next, magnesium-dependent phosphatidate phosphatase catalyzes the conversion of phosphatidic acid into diacylglycerol. Last, the enzyme diacylglycerol O-acyltransferase synthesizes triacylglycerol from diacylglycerol and a fatty acyl-CoA.

Reactions and transport:
1. NADH + Dihydroxyacetone phosphate + Hydrogen Ion => NAD + Glycerol 3-phosphate; catalysed by Glycerol-3-phosphate dehydrogenase [NAD(+)], cytoplasmic (GPD1)
2. Palmityl-CoA + Glycerol 3-phosphate => Coenzyme A + LPA(16:0/0:0); catalysed by Dihydroxyacetone phosphate acyltransferase (GNPAT)
3. Transport: LPA(16:0/0:0) [Mitochondrial Outer Membrane] => LPA(16:0/0:0) [Endoplasmic Reticulum Membrane]
4. LPA(16:0/0:0) + Stearidonoyl-CoA => Coenzyme A + PA(16:0/18:4(6Z,9Z,12Z,15Z)); catalysed by 1-acyl-sn-glycerol-3-phosphate acyltransferase alpha (AGPAT1)
5. PA(16:0/18:4(6Z,9Z,12Z,15Z)) + Water => DG(16:0/18:4(6Z,9Z,12Z,15Z)/0:0) + Phosphate; catalysed by Lipin 1 (LPIN1)
6. DG(16:0/18:4(6Z,9Z,12Z,15Z)/0:0) + Tetracosanoyl-CoA => Coenzyme A + TG(16:0/18:4(6Z,9Z,12Z,15Z)/24:0); catalysed by Diacylglycerol O-acyltransferase 1 (DGAT1)

Linked pathways:
Glycolysis via Dihydroxyacetone phosphate

Proteins:
Glycerol-3-phosphate dehydrogenase [NAD(+)], cytoplasmic (GPD1, Q5EA88); Dihydroxyacetone phosphate acyltransferase (GNPAT, A4IF87); Lipin 1 (LPIN1, E1BPE8); Diacylglycerol O-acyltransferase 1 (DGAT1, Q8MK44); 1-acyl-sn-glycerol-3-phosphate acyltransferase alpha (AGPAT1, Q95JH2)

Metabolites:
Coenzyme A; DG(16:0/18:4(6Z,9Z,12Z,15Z)/0:0); Dihydroxyacetone phosphate; Glycerol 3-phosphate; Hydrogen Ion; LPA(16:0/0:0); NAD; NADH; PA(16:0/18:4(6Z,9Z,12Z,15Z)); Palmityl-CoA; Phosphate; Stearidonoyl-CoA; TG(16:0/18:4(6Z,9Z,12Z,15Z)/24:0); Tetracosanoyl-CoA; Water